PlantSEED_Cre_mdl_imported_SEED_model (Fxe/biomodels): superpathway of branched chain amino acid biosynthesis
Organism: Chlamydomonas reinhardtii
4 reactions and 4 genes.
The model file names no subsystems; reactions are grouped by the subsystem or pathway that their identifiers have in BiGG, VMH, KEGG or MetaCyc, so a group may be only a fragment of its pathway.

1. acetohydroxy acid reductoisomerase d0, EC 1.1.1.86
   2,3-dihydroxy-isovalerate + NADP <-> H+ + (2S)-2-hydroxy-2-methyl-3-oxobutanoate + NADPH  (stroma_0)
   Genes: Cre10.g434750.t1.2 or Cre10.g434750.t1.2_CDS

2. 2,3-dihydroxy-3-methylvalerate dehydrogenase (isomerizing), EC 1.1.1.86
   2,3-Dihydroxy-3-methylvalerate + NADP <-> H+ + 2-Aceto-2-hydroxybutanoate + NADPH  (stroma_0)
   Genes: Cre10.g434750.t1.2 or Cre10.g434750.t1.2_CDS

3. alpha beta dihydroxyisovalerate dehydratase, EC 4.2.1.9
   2,3-dihydroxy-isovalerate -> 3-Methyl-2-oxobutanoate + H2O  (cytosol_0)
   Genes: Cre03.g206600.t1.2_CDS or Cre03.g206600.t1.2

4. alpha beta dihydroxyisovalerate dehydratase d0, EC 4.2.1.9
   2,3-dihydroxy-isovalerate -> 3-Methyl-2-oxobutanoate + H2O  (stroma_0)
   Genes: Cre03.g206600.t1.2_CDS or Cre03.g206600.t1.2